One subsystem of SRR9220275.asm1 (Gibbons-Lab/2021_microbiome_course_data), a genome-scale metabolic model of an organism or community that the file does not name: 8 reactions and 12 genes.
The model file names no subsystems; reactions are grouped by the subsystem or pathway that their identifiers have in BiGG, VMH, KEGG or MetaCyc, so a group may be only a fragment of its pathway.

reaction | equation | compartment | EC | gene rule | PMID
Alanine racemase | L-Alanine ⇌ D-Alanine | cytosol | 5.1.1.1 | k141_39_213 or k141_66_58 | -
L-alanine transaminase | 2-Oxoglutarate + L-Alanine ⇌ L-Glutamate + Pyruvate | cytosol | 2.6.1.2 | k141_43_95 or k141_62_9 or k141_70_91 | -
Aspartate transaminase | 2-Oxoglutarate + L-Aspartate ⇌ L-Glutamate + Oxaloacetate | cytosol | 2.6.1.1 | k141_12_12 or k141_43_95 or k141_62_9 or k141_70_91 | -
Aspartate racemase | D-Aspartate ⇌ L-Aspartate | cytosol | 5.1.1.13 | k141_45_51 | -
Asparagine synthase (glutamine-hydrolysing) | L-Aspartate + ATP + L-Glutamine + H2O → AMP + L-Asparagine + L-Glutamate + H+ + Diphosphate | cytosol | 6.3.5.4 | k141_12_9 or k141_81_72 | -
L-asparaginase | L-Asparagine + H2O → L-Aspartate + Ammonium | cytosol | 3.5.1.1, 3.5.1.38, 3.5.5.4 | k141_12_9 or k141_39_331 or k141_81_72 | -
Asparagine synthetase | L-Aspartate + ATP + Ammonium → AMP + L-Asparagine + H+ + Diphosphate | cytosol | 6.3.1.1, 6.3.5.4 | k141_39_331 or k141_81_72 | -
L-aspartate oxidase | L-Aspartate + H2O + O2 → Hydrogen peroxide + Ammonium + Oxaloacetate | cytosol | 1.4.3.16, 1.4.3.2 | k141_26_85 or k141_34_14 | -

Subsystem: Alanine and Aspartate Metabolism